S65_minglc_871_04-11-2021 (andreas-wagner-uzh/community-assembly-2022): beta-Alanine metabolism
Organism: an organism or community that the file does not name
5 reactions.
The model file names no subsystems; reactions are grouped by the subsystem or pathway that their identifiers have in BiGG, VMH, KEGG or MetaCyc, so a group may be only a fragment of its pathway.

1. rxn02261 (R03158)
   CoA + 3hpp ⇌ H2O + 3-Hydroxypropanoyl-CoA  (cytosol)

2. beta-Alanyl-L-lysine hydrolase (R00911)
   H2O + beta-Alanyl-L-lysine → L-Lysine + ala-B  (cytosol)

3. L-Alanine:3-oxopropanoate aminotransferase (R00907)
   L-Alanine + 3-Oxopropanoate ⇌ Pyruvate + ala-B  (cytosol)

4. 3-Aminopropanoate:2-oxoglutarate aminotransferase (R00908)
   2-Oxoglutarate + ala-B ⇌ L-Glutamate + 3-Oxopropanoate  (cytosol)

5. 3-Oxopropanoate:NAD+ oxidoreductase (R01604)
   NADH + H+ + Malonate → H2O + NAD + 3-Oxopropanoate  (cytosol)